Fructose and mannose metabolism in Rikenella microfusus (metagenomic species pangenome msp_0711c)
Subsystem of Gut microbiome atlas model msp_0711c, a genome-scale metabolic model of Rikenella microfusus (metagenomic species pangenome msp_0711c). It holds 4 reactions.
The model file names no subsystems; reactions are grouped by the subsystem or pathway that their identifiers have in BiGG, VMH, KEGG or MetaCyc, so a group may be only a fragment of its pathway.

1. D-Mannose 6-phosphate 1,6-phosphomutase, EC 5.4.2.8
   D-mannose-6-phosphate ⇌ D-Mannose1-phosphate  (cytosol)

2. D-Fructose 1-phosphate D-glyceraldehyde-3-phosphate-lyase, EC 4.1.2.13
   D-fructose-1-phosphate → Glycerone-phosphate + D-Glyceraldehyde  (cytosol)

3. rxn02313, EC 1.1.1.-
   NADPH + H+ + L-Sorbose 1P → NADP + Sorbitol 6-phosphate  (cytosol)

4. GDP-L-fucose:NADP+ 4-oxidoreductase (3,5-epimerizing), EC 1.1.1.271
   NADPH + H+ + GDP-4-dehydro-D-rhamnose → NADP + GDP-L-fucose  (cytosol)